# Triacylglycerol Degradation TG(22:1(13Z)/22:1(13Z)/22:1(13Z)) (SMP0014197, PW015061)

Organism: Arabidopsis thaliana
Category: Metabolite Pathway / Metabolic

## Description
In higher plants, the primary seed storage reserve is triacylglycerol rather than carbohydrates. Thus, triacylglycerol degradation is an important pathway from which plants obtain energy for growth. First, triacylglycerol lipase, an enzyme localized to the oil body (storage vacuole) membrane, catalyzes the conversion of a triglyceride into a 1,2-diglyceride. Second, the predicted enzyme diglyceride lipase (coloured orange in the image) is theorized to catalyze the conversion of a 1,2-diglyceride iinto a 2-acylglycerol. Third, a 2-acylglycerol is spontaneously converted into a 1-monoglyceride. Fourth, acylhydrolase catalyzes the conversion of a 1-monoglyceride into glycerol. Fifth, glycerol kinase catalyzes the conversion of glycerol into glycerol 3-phosphate. Sixth, glycerol-3-phosphate dehydrogenase (coloured dark green in the image), localized to the mitochondrial inner membrane, catalyzes the conversion of glycerol 3-phosphate into glycerone phosphate.

## Proteins
glycerol kinase (NHO1, Q9M8L4); acylhydrolase (DSEL, O49523); glycerol 3-phosphate transporter (?, Z0Z000); glycerol-3-phosphate dehydrogenase (SDP6, Q9SS48); diglyceride lipase (?, Z0Z000); triacylglycerol lipase (SDP1, Q9LZA6)

## Metabolites
Adenosine diphosphate; Adenosine triphosphate; DG(22:1(13Z)/22:1(13Z)/0:0); Erucic acid; Glycerol; Glycerol 3-phosphate; Glycerone phosphate; Hydrogen Ion; MG(0:0/22:1(13Z)/0:0); MG(22:1(13Z)/0:0/0:0); TG(22:1(13Z)/22:1(13Z)/22:1(13Z)); Water; an electron-transfer quinone; electron-transfer quinol

## Steps
1. Water + TG(22:1(13Z)/22:1(13Z)/22:1(13Z)) => Hydrogen Ion + Erucic acid + DG(22:1(13Z)/22:1(13Z)/0:0); catalyst: triacylglycerol lipase (SDP1); EC 3.1.1.3
2. Water + DG(22:1(13Z)/22:1(13Z)/0:0) => MG(0:0/22:1(13Z)/0:0) + Hydrogen Ion + Erucic acid; catalyst: diglyceride lipase (?); EC 3.1.1.34/3.1.1.79
3. MG(0:0/22:1(13Z)/0:0) => MG(22:1(13Z)/0:0/0:0); spontaneous
4. Water + MG(22:1(13Z)/0:0/0:0) => Glycerol + Hydrogen Ion + Erucic acid; catalyst: acylhydrolase (DSEL); EC 3.1.1.23
5. Glycerol + Adenosine triphosphate <=> Adenosine diphosphate + Hydrogen Ion + Glycerol 3-phosphate; catalyst: glycerol kinase (NHO1); EC 2.7.1.30
6. Transport: Glycerol 3-phosphate [Cytosol] => Glycerol 3-phosphate [Mitochondrial Inner Membrane]; transporter: glycerol 3-phosphate transporter (?)
7. Glycerol 3-phosphate + an electron-transfer quinone => Glycerone phosphate + electron-transfer quinol; catalyst: glycerol-3-phosphate dehydrogenase (SDP6); EC 1.1.5.3

## Linked pathways
diacylglycerol and triacylglycerol biosynthesis via TG(22:1(13Z)/22:1(13Z)/22:1(13Z))

## References
PMID 22303259, PMID 21477884, PMID 14756771, PMID 12586344, PMID 11130712, PMID 27862469, PMID 11130713